Glycolysis/gluconeogenesis in Streptococcus pneumoniae GA13224
Subsystem of AGORA2 Streptococcus pneumoniae GA13224, a genome-scale metabolic model of Streptococcus pneumoniae GA13224, version 2.01. It holds 30 reactions and 29 genes.

1. 6-phospho-beta-glucosidase (6PHBG), EC 3.2.1.86
   H2O + Salicin 6-phosphate -> 2-(Hydroxymethyl)phenol + D-Glucose 6-phosphate  (cytosol)
   Genes: CN61_RS06330 or CN61_RS07020 or CN61_RS04685

2. alpha-D-Glucose 6-phosphate ketol-isomerase (G6PI), EC 5.3.1.9
   D-Glucose 6-phosphate <-> beta-D-glucose 6-phosphate  (cytosol)
   Genes: CN61_RS13125

3. beta-D-Glucose 6-phosphate ketol-isomerase (G6PI3), EC 5.3.1.9
   beta-D-glucose 6-phosphate <-> D-Fructose 6-phosphate  (cytosol)
   Genes: CN61_RS13125

4. Phosphofructokinase (PFK), EC 2.7.1.11
   ATP + D-Fructose 6-phosphate -> ADP + D-Fructose 1,6-bisphosphate + H+  (cytosol)
   Genes: 760767.3.913_22.peg

5. Fructose-Bisphosphate Aldolase (FBA), EC 4.1.2.13
   D-Fructose 1,6-bisphosphate <-> Dihydroxyacetone phosphate + Glyceraldehyde 3-phosphate  (cytosol)
   Genes: 760767.3.630_5.peg

6. Triose-Phosphate Isomerase (TPI), EC 5.3.1.1
   Dihydroxyacetone phosphate <-> Glyceraldehyde 3-phosphate  (cytosol)
   Genes: 760767.3.1462_45.peg

7. glyceraldehyde-3-phosphate dehydrogenase (NADP+) irreversible (D_GLY3PRi)
   Glyceraldehyde 3-phosphate + H2O + NADP+ -> 3-Phospho-D-glycerate + 2 H+ + NADPH  (cytosol)
   Genes: CN61_RS08635

8. Phosphoglycerate Kinase (PGK), EC 2.7.2.3
   3-Phospho-D-glycerate + ATP <-> 3-Phospho-D-glyceroyl phosphate + ADP  (cytosol)
   Genes: 760767.3.535_30.peg

9. Glyceraldehyde-3-Phosphate Dehydrogenase (GAPD), EC 1.2.1.12, 1.2.1.59
   Glyceraldehyde 3-phosphate + NAD+ + phosphate <-> 3-Phospho-D-glyceroyl phosphate + H+ + NADH  (cytosol)
   Genes: 760767.3.1935_11.peg

10. D-Glyceraldehyde-3-phosphate:NADP+ oxidoreductase(phosphorylating) (GAPD_NADP), EC 1.2.1.13, 1.2.1.59
   Glyceraldehyde 3-phosphate + NADP+ + phosphate <-> 3-Phospho-D-glyceroyl phosphate + H+ + NADPH  (cytosol)
   Genes: 760767.3.1089_12.peg

11. Phosphoglycerate Mutase (PGM), EC 5.4.2.1, 5.4.2.11, 5.4.2.12
   D-Glycerate 2-phosphate <-> 3-Phospho-D-glycerate  (cytosol)
   Genes: 760767.3.1544_33.peg

12. Glucose-6-Phosphate Isomerase (PGI), EC 5.3.1.9
   D-Glucose 6-phosphate <-> D-Fructose 6-phosphate  (cytosol)
   Genes: 760767.3.1995_27.peg

13. Phosphoglucomutase (PGMT), EC 5.4.2.2, 5.4.2.5, 5.4.2.8
   D-Glucose 1-phosphate <-> D-Glucose 6-phosphate  (cytosol)
   Genes: CN61_RS10015

14. Salicin 6 phosphate glucohydrolase (6PHBG2), EC 3.2.1.86
   H2O + Salicin 6-phosphate -> 2-(Hydroxymethyl)phenol + beta-D-glucose 6-phosphate  (cytosol)
   Genes: CN61_RS07020 or CN61_RS04685 or CN61_RS06330

15. Arbutin 6-phosphate glucohydrolase (AB6PGH), EC 3.2.1.86
   Arbutin 6-phosphate + H2O -> D-Glucose 6-phosphate + Hydroquinone  (cytosol)
   Genes: CN61_RS07020 or CN61_RS04685 or CN61_RS06330

16. Arbutin 6-phosphate glucohydrolase (AB6PGH2), EC 3.2.1.86
   Arbutin 6-phosphate + H2O -> beta-D-glucose 6-phosphate + Hydroquinone  (cytosol)
   Genes: CN61_RS06330 or CN61_RS07020 or CN61_RS04685

17. Acetyl Coenzyme A Synthetase (ACS), EC 6.2.1.1
   Acetate + ATP + CoA -> Acetyl-CoA + AMP + Diphosphate  (cytosol)

18. pyruvate dehydrogenase (dihydrolipoamide) reversible (PDHbr), EC 2.3.1.12
   S-Acetyldihydrolipoamide + CoA <-> Acetyl-CoA + dihydrolipoamide  (cytosol)
   Genes: CN61_RS08765

19. pyruvate dehydrogenase (dihydrolipoamide dehydrogenase) (PDHc), EC 1.8.1.4
   dihydrolipoamide + NAD+ -> H+ + lipoamide + NADH  (cytosol)
   Genes: CN61_RS08755 or CN61_RS10470

20. alcohol dehydrogenase (ethanol) (ALCD2x), EC 1.1.1.1, 1.1.1.71
   Ethanol + NAD+ <-> Acetaldehyde + H+ + NADH  (cytosol)
   Genes: CN61_RS12230 or CN61_RS04625

21. 6-phospho-beta-glucosidase (BGLA1), EC 3.2.1.86
   6-Phospho-beta-D-glucosyl-(1,4)-D-glucose + H2O -> D-Glucose 6-phosphate + D-glucose  (cytosol)
   Genes: CN61_RS07020 or CN61_RS04685 or CN61_RS06330

22. aldose 1-epimerase (glucose), reversible (GALM1r), EC 5.1.3.3
   beta D-glucose <-> D-glucose  (cytosol)
   Genes: CN61_RS03665

23. Hexokinase (D-Glucose:ATP) (HEX1), EC 2.7.1.1, 2.7.1.2
   ATP + D-glucose -> ADP + D-Glucose 6-phosphate + H+  (cytosol)
   Genes: CN61_RS06720

24. Enolase (ENO), EC 4.2.1.11
   D-Glycerate 2-phosphate <-> H2O + Phosphoenolpyruvate  (cytosol)
   Genes: 760767.3.1099_3.peg

25. Pyruvate Kinase (PYK), EC 2.7.1.40
   ADP + H+ + Phosphoenolpyruvate -> ATP + Pyruvate  (cytosol)
   Genes: 760767.3.914_36.peg

26. L-Lactate Dehydrogenase (LDH_L), EC 1.1.1.27
   L-lactate + NAD+ <-> H+ + NADH + Pyruvate  (cytosol)
   Genes: CN61_RS11185

27. fructose-1-phosphate kinase (FRUK), EC 2.7.1.56
   ATP + D-Fructose 1-phosphate -> ADP + D-Fructose 1,6-bisphosphate + H+  (cytosol)
   Genes: CN61_RS07675 and CN61_RS11065

28. glucose-1-phosphate adenylyltransferase (GLGC), EC 2.7.7.27
   ATP + D-Glucose 1-phosphate + H+ -> ADP alpha-D-glucoside(2-) + Diphosphate  (cytosol)
   Genes: CN61_RS08645 and CN61_RS08650

29. ATPD-glucose 6-phosphotransferase (HEXb), EC 2.7.1.1
   ATP + beta D-glucose -> ADP + beta-D-glucose 6-phosphate + H+  (cytosol)
   Genes: CN61_RS06720

30. Phosphofructokinase (PFK_2), EC 2.7.1.11
   ATP + D-Tagatose 6-phosphate -> ADP + H+ + D-Tagatose 1,6-biphosphate  (cytosol)
   Genes: (CN61_RS07675 and CN61_RS11065) or CN61_RS07785

Genes: CN61_RS06330, CN61_RS07020, CN61_RS04685, CN61_RS12230, CN61_RS04625, CN61_RS08635, 760767.3.1099_3.peg, 760767.3.630_5.peg, CN61_RS07675, CN61_RS11065, CN61_RS13125, CN61_RS03665, 760767.3.1935_11.peg, 760767.3.1089_12.peg, CN61_RS08645, CN61_RS08650, CN61_RS06720, CN61_RS11185, CN61_RS08765, CN61_RS08755, CN61_RS10470, 760767.3.913_22.peg, CN61_RS07785, 760767.3.1995_27.peg, 760767.3.535_30.peg, 760767.3.1544_33.peg, CN61_RS10015, 760767.3.914_36.peg, 760767.3.1462_45.peg